One subsystem of SRR9205777.asm1 (Gibbons-Lab/2021_microbiome_course_data), a genome-scale metabolic model of an organism or community that the file does not name: 14 reactions and 18 genes.
The model file names no subsystems; reactions are grouped by the subsystem or pathway that their identifiers have in BiGG, VMH, KEGG or MetaCyc, so a group may be only a fragment of its pathway.

- (S)-2-Hydroxyglutarate + NAD+ <=> 2-Oxoglutarate + H+ + NADH in the cytosol. (S)-alpha-hydroxyglutarate dehydrogenase (EC 1.1.1.272, 1.1.1.399), encoded by k141_17_61.
- NADP+ + D-Serine <=> 2-Aminomalonate semialdehyde + H+ + NADPH in the cytosol. D-serine dehydrogenase, encoded by k141_16_207 or k141_59_92.
- NADP+ + L-Serine <=> 2-Aminomalonate semialdehyde + H+ + NADPH in the cytosol. L-serine dehydrogenase (EC 1.1.1.276), encoded by k141_16_207 or k141_27_104 or k141_59_92.
- ATP + (R)-Glycerate => D-Glycerate 2-phosphate + ADP + H+ in the cytosol. Glycerate kinase (EC 2.7.1.165, 2.7.1.31), no gene assigned.
- L-Aspartate 4-semialdehyde + H+ + NADH => L-Homoserine + NAD+ in the cytosol. Homoserine dehydrogenase  NADH   irreversible (EC 1.1.1.3), encoded by k141_86_76.
- 3-Phospho-D-glycerate + NAD+ => 3-Phosphohydroxypyruvate + H+ + NADH in the cytosol. Phosphoglycerate dehydrogenase (EC 1.1.1.95), encoded by k141_17_61 or k141_33_14 or k141_48_40 or k141_59_13 or (k141_17_61 and k141_59_13).
- 3-Phosphohydroxypyruvate + L-Glutamate => 2-Oxoglutarate + O-Phospho-L-serine in the cytosol. Phosphoserine transaminase (EC 2.6.1.52), encoded by k141_35_131 or k141_48_39.
- H2O + O-Phospho-L-serine => Phosphate + L-Serine in the cytosol. Phosphoserine phosphatase (L-serine) (EC 3.1.3.3), encoded by k141_16_105.
- L-Serine + 5,6,7,8-Tetrahydrofolate <=> Glycine + H2O + 5,10-Methylenetetrahydrofolate in the cytosol. Glycine hydroxymethyltransferase, reversible (EC 2.1.2.1), encoded by k141_44_56.
- Acetyl-CoA + Glycine <=> L-2-Amino-3-oxobutanoate + CoA in the cytosol. Glycine C-acetyltransferase (EC 2.3.1.29, 2.3.1.37), encoded by k141_25_16.
- L-Serine => Ammonium + Pyruvate in the cytosol. L-serine deaminase (EC 4.3.1.15, 4.3.1.17, 4.3.1.19), encoded by k141_65_4.
- H2O + O-Phospho-L-serine => Phosphate + L-Serine in the periplasm. Phospho-L-serine phosphatase (periplasmic) (EC 3.1.3.3), encoded by k141_31_101.
- D-Serine => Ammonium + Pyruvate in the cytosol. D-serine deaminase (EC 4.3.1.18), encoded by k141_65_4.
- NAD+ + L-Threonine => L-2-Amino-3-oxobutanoate + H+ + NADH in the cytosol. L-threonine dehydrogenase (EC 1.1.1.103), encoded by k141_25_15 or k141_31_140 or k141_32_16.

Genes: k141_17_61, k141_16_207, k141_59_92, k141_44_56, k141_25_16, k141_86_76, k141_27_104, k141_33_14, k141_48_40, k141_59_13, k141_35_131, k141_48_39, k141_16_105, k141_31_101, k141_65_4, k141_25_15, k141_31_140, k141_32_16

Subsystem: Glycine and Serine Metabolism